Pathway: Microbial metabolism in diverse environments - Oceanirhabdus sp. W0125-5
KEGG pathway ocw01120
Organism: Oceanirhabdus sp. W0125-5 (Prokaryotes > Bacteria > Clostridia > Oceanirhabdus)
Projected from a reference pathway through KEGG orthologs, so not all of it need apply to this organism.
Only part of this genome's gene assignments is listed here.
Class: Pathway map

## Pentose phosphate pathway, non-oxidative phase, fructose-6P => ribose-5P (module M00007, complete in this genome)
1) D-Fructose 6-phosphate + D-Glyceraldehyde 3-phosphate <=> D-Erythrose 4-phosphate + D-Xylulose 5-phosphate (R01067, EC 2.2.1.1). Catalysed by transketolase: OW730_11170.
2) D-Erythrose 4-phosphate + D-Fructose 6-phosphate <=> Sedoheptulose 7-phosphate + D-Glyceraldehyde 3-phosphate. Sedoheptulose 7-phosphate + D-Glyceraldehyde 3-phosphate <=> D-Erythrose 4-phosphate + D-Fructose 6-phosphate (R08575, EC 2.2.1.2). Catalysed by transaldolase: fsa (OW730_01060).
3) Sedoheptulose 7-phosphate + D-Glyceraldehyde 3-phosphate <=> D-Ribose 5-phosphate + D-Xylulose 5-phosphate (R01641, EC 2.2.1.1). Catalysed by transketolase: OW730_11170.
4) D-Xylulose 5-phosphate <=> D-Ribulose 5-phosphate. D-Ribulose 5-phosphate <=> D-Xylulose 5-phosphate (R01529, EC 5.1.3.1). Catalysed by ribulose-phosphate 3-epimerase: rpe (OW730_13885).
5) D-Ribulose 5-phosphate <=> D-Ribose 5-phosphate. D-Ribose 5-phosphate <=> D-Ribulose 5-phosphate (R01056, EC 5.3.1.6). Catalysed by ribose 5-phosphate isomerase A: rpiA (OW730_24975); ribose 5-phosphate isomerase B: rpiB (OW730_06855).

## Reductive pentose phosphate cycle (Calvin cycle) (module M00165, partly present)
1) CO2 + D-Ribulose 1,5-bisphosphate <=> 3-Phospho-D-glycerate. Reaction R00024.
2) 3-Phospho-D-glycerate <=> 3-Phospho-D-glyceroyl phosphate. ATP + 3-Phospho-D-glycerate <=> ADP + 3-Phospho-D-glyceroyl phosphate (R01512, EC 2.7.2.3). Catalysed by phosphoglycerate kinase: OW730_08645.
3) 3-Phospho-D-glyceroyl phosphate <=> D-Glyceraldehyde 3-phosphate. D-Glyceraldehyde 3-phosphate + Orthophosphate + NAD+ <=> 3-Phospho-D-glyceroyl phosphate + NADH + H+ (R01061, EC 1.2.1.12, 1.2.1.59). Catalysed by glyceraldehyde 3-phosphate dehydrogenase (phosphorylating): gap (OW730_08640); glyceraldehyde-3-phosphate dehydrogenase (NAD(P)+) (phosphorylating): gap (OW730_23770). Alternatively: D-Glyceraldehyde 3-phosphate + Orthophosphate + NADP+ <=> 3-Phospho-D-glyceroyl phosphate + NADPH + H+ (R01063, EC 1.2.1.59). Catalysed by glyceraldehyde-3-phosphate dehydrogenase (NAD(P)+) (phosphorylating): gap.
4) D-Glyceraldehyde 3-phosphate <=> Glycerone phosphate (R01015, EC 5.3.1.1). Catalysed by triosephosphate isomerase (TIM): tpiA (OW730_08650).
5) D-Glyceraldehyde 3-phosphate + Glycerone phosphate <=> D-Fructose 1,6-bisphosphate. D-Fructose 1,6-bisphosphate <=> Glycerone phosphate + D-Glyceraldehyde 3-phosphate (R01068, EC 4.1.2.13). Catalysed by fructose-bisphosphate aldolase, class II: fba (OW730_08470), fbaA (OW730_19230).
6) D-Fructose 1,6-bisphosphate <=> D-Fructose 6-phosphate. D-Fructose 1,6-bisphosphate + H2O <=> D-Fructose 6-phosphate + Orthophosphate (R00762, EC 3.1.3.11). Catalysed by fructose-1,6-bisphosphatase III: OW730_01115.
7) D-Fructose 6-phosphate + D-Glyceraldehyde 3-phosphate <=> D-Erythrose 4-phosphate + D-Xylulose 5-phosphate. Reaction R01067 (OW730_11170), as in step 1 of module M00007.
8) D-Erythrose 4-phosphate + Glycerone phosphate <=> Sedoheptulose 1,7-bisphosphate. Sedoheptulose 1,7-bisphosphate <=> Glycerone phosphate + D-Erythrose 4-phosphate (R01829, EC 4.1.2.13). Catalysed by fructose-bisphosphate aldolase, class II: fba, fbaA.
9) From the product of step 7: D-Erythrose 4-phosphate + D-Fructose 6-phosphate <=> Sedoheptulose 7-phosphate + D-Glyceraldehyde 3-phosphate. Reaction R08575 (fsa), as in step 2 of module M00007.
10) From the product of step 8: Sedoheptulose 1,7-bisphosphate <=> Sedoheptulose 7-phosphate. Reaction R01845.
11) Sedoheptulose 7-phosphate + D-Glyceraldehyde 3-phosphate <=> D-Ribose 5-phosphate + D-Xylulose 5-phosphate. Reaction R01641 (OW730_11170), as in step 3 of module M00007.
12) D-Ribose 5-phosphate <=> D-Ribulose 5-phosphate. Reaction R01056 (rpiA, rpiB), as in step 5 of module M00007.
13) From the product of step 11: D-Xylulose 5-phosphate <=> D-Ribulose 5-phosphate. Reaction R01529 (rpe), as in step 4 of module M00007.
14) D-Ribulose 5-phosphate <=> D-Ribulose 1,5-bisphosphate. Reaction R01523.

## Pentose phosphate pathway (Pentose phosphate cycle) (module M00004, partly present)
1) beta-D-Glucose 6-phosphate <=> D-Glucono-1,5-lactone 6-phosphate. Reaction R02736 or R10907.
2) D-Glucono-1,5-lactone 6-phosphate <=> 6-Phospho-D-gluconate. Reaction R02035.
3) 6-Phospho-D-gluconate <=> D-Ribulose 5-phosphate. Reaction R01528 or R10221.
4) D-Ribulose 5-phosphate <=> D-Xylulose 5-phosphate. Reaction R01529 (rpe), as in step 4 of module M00007.
5) From the product of step 3: D-Ribulose 5-phosphate <=> D-Ribose 5-phosphate. Reaction R01056 (rpiA, rpiB), as in step 5 of module M00007.
6) D-Ribose 5-phosphate + D-Xylulose 5-phosphate <=> Sedoheptulose 7-phosphate + D-Glyceraldehyde 3-phosphate. Reaction R01641 (OW730_11170), as in step 3 of module M00007.
7) Sedoheptulose 7-phosphate + D-Glyceraldehyde 3-phosphate <=> D-Erythrose 4-phosphate + D-Fructose 6-phosphate. Reaction R08575 (fsa), as in step 2 of module M00007.
8) D-Erythrose 4-phosphate + D-Xylulose 5-phosphate <=> D-Fructose 6-phosphate + D-Glyceraldehyde 3-phosphate. Reaction R01067 (OW730_11170), as in step 1 of module M00007.
9) D-Fructose 6-phosphate <=> alpha-D-Glucose 6-phosphate. alpha-D-Glucose 6-phosphate <=> D-Fructose 6-phosphate (R13199, EC 5.3.1.9). Catalysed by glucose-6-phosphate isomerase: OW730_07430.
10) alpha-D-Glucose 6-phosphate <=> beta-D-Glucose 6-phosphate (R02739, EC 5.3.1.9). Catalysed by glucose-6-phosphate isomerase: OW730_07430.

## Further reactions
Acetyl-CoA <=> Malonyl-CoA. ATP + Acetyl-CoA + HCO3- <=> ADP + Orthophosphate + Malonyl-CoA (R00742, EC 6.4.1.2). Catalysed by acetyl-CoA carboxylase, biotin carboxylase subunit: OW730_02455; acetyl-CoA carboxylase carboxyl transferase subunit beta: accD (OW730_02460); acetyl-CoA carboxylase biotin carboxyl carrier protein: accB (OW730_02445).
Fumarate <=> (S)-Malate. (S)-Malate <=> Fumarate + H2O (R01082, EC 4.2.1.2). Catalysed by fumarate hydratase subunit alpha: OW730_04545.
Acetoacetyl-CoA <=> Acetyl-CoA. 2 Acetyl-CoA <=> CoA + Acetoacetyl-CoA (R00238, EC 2.3.1.9). Catalysed by acetyl-CoA C-acetyltransferase: OW730_06875, OW730_16110.
Acetaldehyde <=> Acetyl-CoA. Acetaldehyde + CoA + NAD+ <=> Acetyl-CoA + NADH + H+ (R00228, EC 1.2.1.10). Catalysed by acetaldehyde dehydrogenase (acetylating): OW730_14510; acetaldehyde dehydrogenase / alcohol dehydrogenase: adhE (OW730_13645).
Acetyl-CoA <=> Pyruvate. 2 Reduced ferredoxin + Acetyl-CoA + CO2 + 2 H+ <=> 2 Oxidized ferredoxin + Pyruvate + CoA (R01196, EC 1.2.7.1, 1.2.7.11). Catalysed by pyruvate ferredoxin oxidoreductase alpha subunit: OW730_13290; pyruvate ferredoxin oxidoreductase beta subunit: OW730_13295; pyruvate ferredoxin oxidoreductase delta subunit: OW730_13285; pyruvate ferredoxin oxidoreductase gamma subunit: OW730_13280; 2-oxoglutarate/2-oxoacid ferredoxin oxidoreductase subunit alpha: OW730_04660; 2-oxoglutarate/2-oxoacid ferredoxin oxidoreductase subunit beta: OW730_04665; pyruvate-ferredoxin/flavodoxin oxidoreductase: nifJ (OW730_17565).
Acetyl-CoA <=> Pyruvate. Pyruvate + CoA + Oxidized flavodoxin <=> Acetyl-CoA + CO2 + Reduced flavodoxin (R10866, EC 1.2.8.1). Catalysed by pyruvate-ferredoxin/flavodoxin oxidoreductase: nifJ.
Pyruvate <=> Phosphoenolpyruvate. ATP + Pyruvate + Orthophosphate <=> AMP + Phosphoenolpyruvate + Diphosphate (R00206, EC 2.7.9.1). Catalysed by pyruvate, orthophosphate dikinase: ppdK (OW730_19010).
Succinyl-CoA <=> 2-Oxoglutarate. 2 Reduced ferredoxin + Succinyl-CoA + CO2 + 2 H+ <=> 2 Oxidized ferredoxin + 2-Oxoglutarate + CoA (R01197, EC 1.2.7.11, 1.2.7.3). Catalysed by 2-oxoglutarate/2-oxoacid ferredoxin oxidoreductase subunit alpha: OW730_04660; 2-oxoglutarate/2-oxoacid ferredoxin oxidoreductase subunit beta: OW730_04665.
Isocitrate <=> cis-Aconitate. Isocitrate <=> cis-Aconitate + H2O (R01900, EC 4.2.1.3). Catalysed by aconitate hydratase: OW730_24990.
cis-Aconitate <=> Citrate. Citrate <=> cis-Aconitate + H2O (R01325, EC 4.2.1.3). Catalysed by aconitate hydratase: OW730_24990.
2-Oxoglutarate <=> L-Glutamate. L-Glutamate + NADP+ + H2O <=> 2-Oxoglutarate + Ammonia + NADPH + H+ (R00248, EC 1.4.1.13, 1.4.1.4). Catalysed by glutamate dehydrogenase (NADP+): gdhA (OW730_07370), gdhA (OW730_15540), gdhA (OW730_25870); glutamate synthase (NADPH) small chain: gltA (OW730_07355), OW730_19625.
L-Glutamate <=> L-threo-3-Methylaspartate. L-threo-3-Methylaspartate <=> L-Glutamate (R00262, EC 5.4.99.1). Catalysed by methylaspartate mutase sigma subunit: glmS (OW730_04525); methylaspartate mutase epsilon subunit: OW730_04535.
L-threo-3-Methylaspartate <=> Mesaconate. L-threo-3-Methylaspartate <=> Mesaconate + Ammonia (R03696, EC 4.3.1.2). Catalysed by methylaspartate ammonia-lyase: OW730_04540.
Glycine <=> L-Serine. 5,10-Methylenetetrahydrofolate + Glycine + H2O <=> Tetrahydrofolate + L-Serine (R00945, EC 2.1.2.1). Catalysed by glycine hydroxymethyltransferase: OW730_07745.
Hydroxypyruvate <=> D-Glycerate. D-Glycerate + NAD+ <=> Hydroxypyruvate + NADH + H+ (R01388, EC 1.1.1.29). Catalysed by glycerate dehydrogenase: OW730_25530.
D-Glycerate <=> 2-Phospho-D-glycerate. D-Glycerate + ATP <=> 2-Phospho-D-glycerate + ADP (R08572, EC 2.7.1.165). Catalysed by glycerate 2-kinase: OW730_09845.
2-Phospho-D-glycerate <=> Phosphoenolpyruvate. 2-Phospho-D-glycerate <=> Phosphoenolpyruvate + H2O (R00658, EC 4.2.1.11). Catalysed by enolase 1/2/3: eno (OW730_08660).
(3S)-3-Hydroxyadipyl-CoA <=> 3-Oxoadipyl-CoA. (3S)-3-Hydroxyadipyl-CoA + NAD+ <=> 3-Oxoadipyl-CoA + NADH + H+ (R06941, EC 1.1.1.157). Catalysed by 3-hydroxybutyryl-CoA dehydrogenase: OW730_07335.
Acetyl phosphate <=> Acetyl-CoA. Acetyl-CoA + Orthophosphate <=> CoA + Acetyl phosphate (R00230, EC 2.3.1.8). Catalysed by phosphate acetyltransferase: pta (OW730_01025), pta (OW730_13940).
L-Aspartate <=> 4-Phospho-L-aspartate. ATP + L-Aspartate <=> ADP + 4-Phospho-L-aspartate (R00480, EC 2.7.2.4). Catalysed by aspartate kinase: dapG (OW730_14180), OW730_14635, OW730_26205.
4-Phospho-L-aspartate <=> L-Aspartate 4-semialdehyde. L-Aspartate 4-semialdehyde + Orthophosphate + NADP+ <=> 4-Phospho-L-aspartate + NADPH + H+ (R02291, EC 1.2.1.11). Catalysed by aspartate-semialdehyde dehydrogenase: asd (OW730_01280), OW730_26195.
Ascorbate <=> L-Ascorbate 6-phosphate. Protein N(pi)-phospho-L-histidine + Ascorbate <=> Protein histidine + L-Ascorbate 6-phosphate (R07671, EC 2.7.1.194). Catalysed by ascorbate PTS system EIIA or EIIAB component: OW730_22505; ascorbate PTS system EIIC component: OW730_19705.
D-Fructose 6-phosphate <=> D-Fructose 1,6-bisphosphate. ATP + D-Fructose 6-phosphate <=> ADP + D-Fructose 1,6-bisphosphate (R00756, EC 2.7.1.11). Catalysed by 6-phosphofructokinase 1: pfkA (OW730_11300); ATP-dependent phosphofructokinase / diphosphate-dependent phosphofructokinase: OW730_08060, OW730_20985.
Oxaloacetate <=> Phosphoenolpyruvate. ATP + Oxaloacetate <=> ADP + Phosphoenolpyruvate + CO2 (R00341, EC 4.1.1.49). Catalysed by phosphoenolpyruvate carboxykinase (ATP): pckA (OW730_08045).
Sulfite <=> Hydrogen sulfide. Hydrogen sulfide + 3 NADP+ + 3 H2O <=> Sulfite + 3 NADPH + 3 H+ (R00858, EC 1.8.1.2). Catalysed by anaerobic sulfite reductase subunit C: asrC (OW730_20785); anaerobic sulfite reductase subunit A: asrA (OW730_20795); anaerobic sulfite reductase subunit B: asrB (OW730_20790).
Acetaldehyde <=> Acetate. Acetaldehyde + NAD+ + H2O <=> Acetate + NADH + H+ (R00710, EC 1.2.1.3). Catalysed by aldehyde dehydrogenase (NAD+): OW730_13320.
Glycolate <=> Glyoxylate. Glycolate + NAD+ <=> Glyoxylate + NADH + H+ (R00717, EC 1.1.1.29). Catalysed by glycerate dehydrogenase: OW730_25530.
Pyruvate <=> Phosphoenolpyruvate. ATP + Pyruvate <=> ADP + Phosphoenolpyruvate (R00200, EC 2.7.1.40). Catalysed by pyruvate kinase: pyk (OW730_11305).
Pyruvate <=> Acetyl-CoA. Pyruvate + CoA + NAD+ <=> Acetyl-CoA + CO2 + NADH + H+ (R00209, EC 1.2.1.104). Catalysed by dihydrolipoyl dehydrogenase: lpdA (OW730_22385).
Pyruvate <=> Acetyl-CoA. Acetyl-CoA + Formate <=> CoA + Pyruvate (R00212, EC 2.3.1.54). Catalysed by formate C-acetyltransferase: pflB (OW730_00705), pflB (OW730_24055).
(S)-3-Hydroxybutanoyl-CoA <=> Acetoacetyl-CoA. (S)-3-Hydroxybutanoyl-CoA + NADP+ <=> Acetoacetyl-CoA + NADPH + H+ (R01976, EC 1.1.1.157). Catalysed by 3-hydroxybutyryl-CoA dehydrogenase: OW730_07335.
L-Glutamate <=> L-Glutamine. 2 L-Glutamate + NADP+ <=> L-Glutamine + 2-Oxoglutarate + NADPH + H+ (R00114, EC 1.4.1.13). Catalysed by glutamate synthase (NADPH) small chain: gltA, OW730_19625.
2-Oxoglutarate <=> Succinyl-CoA. 2-Oxoglutarate + CoA + NAD+ <=> Succinyl-CoA + CO2 + NADH + H+ (R08549, EC 1.2.1.105). Catalysed by dihydrolipoyl dehydrogenase: lpdA.
L-Glutamate <=> 4-Aminobutanoate. L-Glutamate <=> 4-Aminobutanoate + CO2 (R00261, EC 4.1.1.15). Catalysed by glutamate decarboxylase: OW730_26830.
4-Aminobutanoate <=> Succinate semialdehyde. 4-Aminobutanoate + 2-Oxoglutarate <=> Succinate semialdehyde + L-Glutamate (R01648, EC 2.6.1.19). Catalysed by 4-aminobutyrate aminotransferase: OW730_26010.
L-Glutamate <=> L-Glutamyl-tRNA(Glu). tRNA(Glu) + L-Glutamate + ATP <=> L-Glutamyl-tRNA(Glu) + Diphosphate + AMP (R05578, EC 6.1.1.17). Catalysed by glutamyl-tRNA synthetase: gltX (OW730_20990), gltX (OW730_23280).
5-Aminolevulinate <=> Porphobilinogen. 2 5-Aminolevulinate <=> Porphobilinogen + 2 H2O (R00036, EC 4.2.1.24). Catalysed by porphobilinogen synthase: hemB (OW730_06725).
Porphobilinogen <=> Hydroxymethylbilane. 4 Porphobilinogen + H2O <=> Hydroxymethylbilane + 4 Ammonia (R00084, EC 2.5.1.61). Catalysed by hydroxymethylbilane synthase: hemC (OW730_06715).
Hydroxymethylbilane <=> Uroporphyrinogen III. Hydroxymethylbilane <=> Uroporphyrinogen III + H2O (R03165, EC 4.2.1.75). Catalysed by uroporphyrinogen III methyltransferase / synthase: cobA (OW730_06720).
Uroporphyrinogen III <=> Precorrin 2. 2 S-Adenosyl-L-methionine + Uroporphyrinogen III <=> 2 S-Adenosyl-L-homocysteine + Precorrin 2 (R03194, EC 2.1.1.107). Catalysed by uroporphyrinogen III methyltransferase / synthase: cobA.
Isocitrate <=> 2-Oxoglutarate. Isocitrate + NAD+ <=> 2-Oxoglutarate + CO2 + NADH + H+ (R00709, EC 1.1.1.41). Catalysed by isocitrate dehydrogenase (NAD+): OW730_24995.
D-Glyceraldehyde 3-phosphate <=> 3-Phospho-D-glycerate. D-Glyceraldehyde 3-phosphate + NADP+ + H2O <=> 3-Phospho-D-glycerate + NADPH + H+ (R01058, EC 1.2.1.9). Catalysed by glyceraldehyde-3-phosphate dehydrogenase (NADP+): OW730_08075.
D-Fructose 6-phosphate <=> D-Fructose 1,6-bisphosphate. Diphosphate + D-Fructose 6-phosphate <=> Orthophosphate + D-Fructose 1,6-bisphosphate (R00764, EC 2.7.1.90). Catalysed by ATP-dependent phosphofructokinase / diphosphate-dependent phosphofructokinase: OW730_08060, OW730_20985.
Glutaconyl-1-CoA <=> Crotonoyl-CoA. Glutaconyl-1-CoA <=> Crotonoyl-CoA + CO2 (R03028, EC 1.3.8.6, 7.2.4.5). Catalysed by carboxybiotin decarboxylase: OW730_04050, OW730_25875; glutaconyl-CoA/methylmalonyl-CoA decarboxylase subunit gamma: OW730_04045, OW730_25880.
L-Serine <=> O-Acetyl-L-serine. L-Serine + Acetyl-CoA <=> O-Acetyl-L-serine + CoA (R00586, EC 2.3.1.30). Catalysed by serine O-acetyltransferase: cysE (OW730_05310).
Hydrogen sulfide + O-Acetyl-L-serine <=> Acetate + L-Cysteine. O-Acetyl-L-serine + Hydrogen sulfide <=> L-Cysteine + Acetate (R00897, EC 2.5.1.47). Catalysed by cysteine synthase: cysK (OW730_05305), cysK (OW730_18480).
L-Serine <=> 5,10-Methylenetetrahydromethanopterin. L-Serine + 5,6,7,8-Tetrahydromethanopterin <=> 5,10-Methylenetetrahydromethanopterin + Glycine + H2O (R09099, EC 2.1.2.1). Catalysed by glycine hydroxymethyltransferase: OW730_07745.
2-Phospho-D-glycerate <=> 3-Phospho-D-glycerate (R01518, EC 5.4.2.12). Catalysed by 2,3-bisphosphoglycerate-independent phosphoglycerate mutase: gpmI (OW730_08655).
alpha-D-Glucose 6-phosphate <=> beta-D-Fructose 6-phosphate (R02740, EC 5.3.1.9). Catalysed by glucose-6-phosphate isomerase: OW730_07430.
4-Hydroxybenzoate <=> Phenol. 4-Hydroxybenzoate <=> Phenol + CO2 (R01238, EC 4.1.1.61). Catalysed by flavin prenyltransferase: OW730_25970.
L-Aspartate 4-semialdehyde <=> (2S,4S)-4-Hydroxy-2,3,4,5-tetrahydrodipicolinate. L-Aspartate 4-semialdehyde + Pyruvate <=> (2S,4S)-4-Hydroxy-2,3,4,5-tetrahydrodipicolinate + H2O (R10147, EC 4.3.3.7). Catalysed by 4-hydroxy-tetrahydrodipicolinate synthase: dapA (OW730_01285), dapA (OW730_11740).
Ammonia <=> L-Glutamine. ATP + L-Glutamate + Ammonia <=> ADP + Orthophosphate + L-Glutamine (R00253, EC 6.3.1.2). Catalysed by glutamine synthetase: OW730_01085, glnA (OW730_11955).
Hydrogen sulfide <=> Sulfite. Sulfite + 3 NADH + 3 H+ <=> Hydrogen sulfide + 3 NAD+ + 3 H2O (R10146). Catalysed by anaerobic sulfite reductase subunit C: asrC; anaerobic sulfite reductase subunit A: asrA; anaerobic sulfite reductase subunit B: asrB.
Carbamoyl phosphate <=> Ammonia + CO2. ATP + Ammonia + HCO3- <=> ADP + Carbamoyl phosphate + H2O (R00150, EC 2.7.2.2). Catalysed by carbamate kinase: arcC (OW730_01045).
D-Glucose 1-phosphate <=> UDP-glucose. UTP + D-Glucose 1-phosphate <=> Diphosphate + UDP-glucose (R00289, EC 2.7.7.9). Catalysed by UTP--glucose-1-phosphate uridylyltransferase: galU (OW730_12000).
Ethanol <=> Acetaldehyde. Ethanol + NAD+ <=> Acetaldehyde + NADH + H+ (R00754, EC 1.1.1.1). Catalysed by alcohol dehydrogenase: OW730_13775; acetaldehyde dehydrogenase / alcohol dehydrogenase: adhE; alcohol dehydrogenase: yiaY (OW730_10540).
D-Fructose 1-phosphate <=> Glycerone phosphate. D-Fructose 1-phosphate <=> Glycerone phosphate + D-Glyceraldehyde (R02568, EC 4.1.2.13). Catalysed by fructose-bisphosphate aldolase, class II: fba, fbaA.
alpha-D-Glucose <=> beta-D-Glucose (R01602, EC 5.1.3.3). Catalysed by aldose 1-epimerase: OW730_00050.
beta-D-Glucose <=> beta-D-Glucose 6-phosphate. ATP + beta-D-Glucose <=> ADP + beta-D-Glucose 6-phosphate (R01600, EC 2.7.1.2). Catalysed by glucokinase: OW730_18385, OW730_18740.
alpha-D-Glucose <=> alpha-D-Glucose 6-phosphate. ATP + alpha-D-Glucose <=> ADP + alpha-D-Glucose 6-phosphate (R01786, EC 2.7.1.2). Catalysed by glucokinase: OW730_18385, OW730_18740.
D-Glucose 1-phosphate <=> alpha-D-Glucose 6-phosphate (R00959, EC 5.4.2.2). Catalysed by phosphoglucomutase: OW730_11990.
Butanal <=> Butanoyl-CoA. Butanal + CoA + NAD+ <=> Butanoyl-CoA + NADH + H+ (R01172, EC 1.2.1.10). Catalysed by acetaldehyde dehydrogenase (acetylating): OW730_14510; acetaldehyde dehydrogenase / alcohol dehydrogenase: adhE.
Butanoyl-CoA <=> Crotonoyl-CoA. Butanoyl-CoA + FAD <=> FADH2 + Crotonoyl-CoA (R01175, EC 1.3.8.1). Catalysed by butyryl-CoA dehydrogenase: OW730_07315.
N-Succinyl-LL-2,6-diaminoheptanedioate <=> LL-2,6-Diaminoheptanedioate. N-Succinyl-LL-2,6-diaminoheptanedioate + H2O <=> Succinate + LL-2,6-Diaminoheptanedioate (R02734, EC 3.5.1.18). Catalysed by succinyl-diaminopimelate desuccinylase: pepV (OW730_11620).
LL-2,6-Diaminoheptanedioate <=> meso-2,6-Diaminoheptanedioate (R02735, EC 5.1.1.7). Catalysed by diaminopimelate epimerase: dapF (OW730_13760), dapF (OW730_26200).
meso-2,6-Diaminoheptanedioate <=> L-Lysine. meso-2,6-Diaminoheptanedioate <=> L-Lysine + CO2 (R00451, EC 4.1.1.20). Catalysed by diaminopimelate decarboxylase: lysA (OW730_14630), lysA (OW730_26210).
D-Allose 6-phosphate <=> D-Allulose 6-phosphate (R09030, EC 5.3.1.6). Catalysed by ribose 5-phosphate isomerase B: rpiB.
2,3,4,5-Tetrahydrodipicolinate <=> (2S,4S)-4-Hydroxy-2,3,4,5-tetrahydrodipicolinate. 2,3,4,5-Tetrahydrodipicolinate + NAD+ + H2O <=> (2S,4S)-4-Hydroxy-2,3,4,5-tetrahydrodipicolinate + NADH + H+ (R04198, EC 1.17.1.8). Catalysed by 4-hydroxy-tetrahydrodipicolinate reductase: dapB (OW730_11735), dapB (OW730_26190).
2,3,4,5-Tetrahydrodipicolinate <=> (2S,4S)-4-Hydroxy-2,3,4,5-tetrahydrodipicolinate. 2,3,4,5-Tetrahydrodipicolinate + NADP+ + H2O <=> (2S,4S)-4-Hydroxy-2,3,4,5-tetrahydrodipicolinate + NADPH + H+ (R04199, EC 1.17.1.8). Catalysed by 4-hydroxy-tetrahydrodipicolinate reductase: dapB.
2,3,4,5-Tetrahydrodipicolinate <=> N-Succinyl-2-L-amino-6-oxoheptanedioate. Succinyl-CoA + 2,3,4,5-Tetrahydrodipicolinate + H2O <=> CoA + N-Succinyl-2-L-amino-6-oxoheptanedioate (R04365, EC 2.3.1.117). Catalysed by 2,3,4,5-tetrahydropyridine-2,6-dicarboxylate N-succinyltransferase: dapD (OW730_11720).
N-Succinyl-LL-2,6-diaminoheptanedioate <=> N-Succinyl-2-L-amino-6-oxoheptanedioate. N-Succinyl-LL-2,6-diaminoheptanedioate + 2-Oxoglutarate <=> N-Succinyl-2-L-amino-6-oxoheptanedioate + L-Glutamate (R04475, EC 2.6.1.17). Catalysed by acetylornithine/N-succinyldiaminopimelate aminotransferase: OW730_18625.
Chloroacetaldehyde <=> Chloroacetic acid. Chloroacetaldehyde + NAD+ + H2O <=> Chloroacetic acid + NADH + H+ (R05286, EC 1.2.1.3). Catalysed by aldehyde dehydrogenase (NAD+): OW730_13320.
trans-3-Chloro-2-propene-1-ol <=> trans-3-Chloroallyl aldehyde. trans-3-Chloro-2-propene-1-ol + NAD+ <=> trans-3-Chloroallyl aldehyde + NADH + H+ (R05233, EC 1.1.1.1). Catalysed by alcohol dehydrogenase: OW730_13775; acetaldehyde dehydrogenase / alcohol dehydrogenase: adhE; alcohol dehydrogenase: yiaY.
trans-3-Chloroallyl aldehyde <=> trans-3-Chloroacrylic acid. trans-3-Chloroallyl aldehyde + H2O <=> trans-3-Chloroacrylic acid + 2 H+ (R05237, EC 1.2.1.3). Catalysed by aldehyde dehydrogenase (NAD+): OW730_13320.
cis-3-Chloro-2-propene-1-ol <=> cis-3-Chloroallyl aldehyde. cis-3-Chloro-2-propene-1-ol + NAD+ <=> cis-3-Chloroallyl aldehyde + NADH + H+ (R05234, EC 1.1.1.1). Catalysed by alcohol dehydrogenase: OW730_13775; acetaldehyde dehydrogenase / alcohol dehydrogenase: adhE; alcohol dehydrogenase: yiaY.
cis-3-Chloroallyl aldehyde <=> cis-3-Chloroacrylic acid. cis-3-Chloroallyl aldehyde + H2O <=> cis-3-Chloroacrylic acid + 2 H+ (R05238, EC 1.2.1.3). Catalysed by aldehyde dehydrogenase (NAD+): OW730_13320.
Phenylpropanoate <=> trans-Cinnamate. Phenylpropanoate + NAD+ <=> trans-Cinnamate + NADH + H+ (R02252, EC 1.3.1.31). Catalysed by 2-enoate reductase: OW730_14320.
1-Hydroxymethylnaphthalene <=> 1-Naphthaldehyde. 1-Hydroxymethylnaphthalene + NAD+ <=> 1-Naphthaldehyde + NADH + H+ (R06917, EC 1.1.1.1). Catalysed by alcohol dehydrogenase: OW730_13775; acetaldehyde dehydrogenase / alcohol dehydrogenase: adhE; alcohol dehydrogenase: yiaY.
(2-Naphthyl)methanol <=> 2-Naphthaldehyde. (2-Naphthyl)methanol + NAD+ <=> 2-Naphthaldehyde + NADH + H+ (R06927, EC 1.1.1.1). Catalysed by alcohol dehydrogenase: OW730_13775; acetaldehyde dehydrogenase / alcohol dehydrogenase: adhE; alcohol dehydrogenase: yiaY.
3-Hydroxy-5-oxohexanoate <=> 3-Hydroxy-5-oxohexanoyl-CoA. 3-Hydroxy-5-oxohexanoate + Acetyl-CoA <=> 3-Hydroxy-5-oxohexanoyl-CoA + Acetate (R07832, EC 2.8.3.8). Catalysed by acetate CoA/acetoacetate CoA-transferase alpha subunit: atoD (OW730_11035); acetate CoA/acetoacetate CoA-transferase beta subunit: OW730_11030.
2,4-Diamino-6-nitrotoluene <=> 2,4-Diamino-6-hydroxylaminotoluene (R08034, EC 1.12.99.6, 1.2.7.1). Catalysed by pyruvate ferredoxin oxidoreductase alpha subunit: OW730_13290; pyruvate ferredoxin oxidoreductase beta subunit: OW730_13295; pyruvate ferredoxin oxidoreductase delta subunit: OW730_13285; pyruvate ferredoxin oxidoreductase gamma subunit: OW730_13280; hydrogenase large subunit: OW730_19285.

## Modules complete in this genome
Pentose phosphate pathway, non-oxidative phase, fructose-6P => ribose-5P (M00007)
Phosphate acetyltransferase-acetate kinase pathway, acetyl-CoA => acetate (M00579)

## Related pathways
Glycolysis / Gluconeogenesis; Citrate cycle (TCA cycle); Pentose phosphate pathway; Fructose and mannose metabolism; Ascorbate and aldarate metabolism; Purine metabolism; Glycine, serine and threonine metabolism; Lysine biosynthesis; Lysine degradation; Tyrosine metabolism; Phenylalanine metabolism; Benzoate degradation; Inositol phosphate metabolism; Pyruvate metabolism; Chloroalkane and chloroalkene degradation; Naphthalene degradation; Aminobenzoate degradation; Glyoxylate and dicarboxylate metabolism; Nitrotoluene degradation; Methane metabolism; Carbon fixation by Calvin cycle; Other carbon fixation pathways; Nicotinate and nicotinamide metabolism; Nitrogen metabolism; Sulfur metabolism
